Alanine and aspartate metabolism in Anaerobiospirillum succiniciproducens DSM 640001
Subsystem of AGORA 1.03 Anaerobiospirillum succiniciproducens DSM 640001, a genome-scale metabolic model of Anaerobiospirillum succiniciproducens DSM 640001. It holds 8 reactions and 10 genes.

1. Alanine Racemase, EC 5.1.1.1
   L-alanine <-> D-alanine  (cytosol)
   Genes: g.207031.CDS.1421

2. D-alanine--D-alanine ligase (EC 6.3.2.4)
   2 D-alanine + ATP -> ADP + D-Alanyl-D-alanine + H+ + phosphate  (cytosol)
   Genes: unknown gene

3. Argininosuccinate Lyase, EC 4.3.2.1
   N(omega)-(L-Arginino)succinate <-> L-argininium(1+) + Fumarate  (cytosol)
   Genes: g.207031.CDS.1724 or g.207031.CDS.401

4. argininosuccinate synthase, reversible
   L-aspartate(1-) + ATP + L-citrulline <-> AMP + N(omega)-(L-Arginino)succinate + H+ + Diphosphate  (cytosol)
   Genes: g.207031.CDS.1233

5. Asparagine Synthase (Glutamine-Hydrolysing), EC 6.3.5.4
   L-aspartate(1-) + ATP + L-glutamine + H2O -> AMP + L-asparagine + L-glutamate(1-) + H+ + Diphosphate  (cytosol)
   Genes: g.207031.CDS.933

6. L-Asparagine Amidohydrolase / Cyanoamino Acid Metabolism / Nitrogen Metabolism Ec:3.5.1.1 Ec:3.5.1.38
   L-asparagine + H2O -> L-aspartate(1-) + Ammonium  (cytosol)
   Genes: g.207031.CDS.2090

7. L-aspartase, EC 4.3.1.1
   L-aspartate(1-) -> Fumarate + Ammonium  (cytosol)
   Genes: g.207031.CDS.757

8. Aspartate Transaminase, EC 2.6.1.1
   2-Oxoglutarate + L-aspartate(1-) <-> L-glutamate(1-) + Oxaloacetate  (cytosol)
   Genes: g.207031.CDS.779 or g.207031.CDS.400 or g.207031.CDS.1071